A KEGG organism pathway
Organism: Staphylococcus aureus subsp. aureus JKD6008 (MRSA/VISA) (Prokaryotes > Bacteria > Bacilli > Staphylococcus)
The steps and any description are KEGG's general ones. This genome's genes are matched to them by orthology.

## Reaction sequence 1
Step 1: beta-D-Glucose 6-phosphate => D-Glucono-1,5-lactone 6-phosphate. beta-D-Glucose 6-phosphate + NADP+ <=> D-Glucono-1,5-lactone 6-phosphate + NADPH + H+ (R02736, EC 1.1.1.363, 1.1.1.49). Catalysed by glucose-6-phosphate 1-dehydrogenase: zwf (SAA6008_01475). Alternatively: beta-D-Glucose 6-phosphate + NAD+ <=> D-Glucono-1,5-lactone 6-phosphate + NADH + H+ (R10907, EC 1.1.1.363). Catalysed by glucose-6-phosphate 1-dehydrogenase: zwf.
Step 2: D-Glucono-1,5-lactone 6-phosphate => 6-Phospho-D-gluconate. D-Glucono-1,5-lactone 6-phosphate + H2O <=> 6-Phospho-D-gluconate (R02035, EC 3.1.1.31). Catalysed by 6-phosphogluconolactonase: SAA6008_01943.
Step 3: 6-Phospho-D-gluconate => D-Ribulose 5-phosphate. 6-Phospho-D-gluconate + NADP+ <=> D-Ribulose 5-phosphate + CO2 + NADPH + H+ (R01528, EC 1.1.1.44). Catalysed by 6-phosphogluconate dehydrogenase: gnd (SAA6008_01480). Alternatively: 6-Phospho-D-gluconate + NAD+ <=> D-Ribulose 5-phosphate + CO2 + NADH + H+ (R10221, EC 1.1.1.343). Catalysed by 6-phosphogluconate dehydrogenase: gnd.
Step 4: D-Ribulose 5-phosphate <=> D-Xylulose 5-phosphate (R01529, EC 5.1.3.1). Catalysed by ribulose-phosphate 3-epimerase: rpe (SAA6008_01177).
Step 5: From the product of step 3: D-Ribulose 5-phosphate <=> D-Ribose 5-phosphate. D-Ribose 5-phosphate <=> D-Ribulose 5-phosphate (R01056, EC 5.3.1.6). Catalysed by ribose 5-phosphate isomerase A: rpiA (SAA6008_02374).
Step 6: D-Ribose 5-phosphate + D-Xylulose 5-phosphate <=> Sedoheptulose 7-phosphate + D-Glyceraldehyde 3-phosphate. Sedoheptulose 7-phosphate + D-Glyceraldehyde 3-phosphate <=> D-Ribose 5-phosphate + D-Xylulose 5-phosphate (R01641, EC 2.2.1.1). Catalysed by transketolase: tktA (SAA6008_01308).
Step 7: Sedoheptulose 7-phosphate + D-Glyceraldehyde 3-phosphate <=> D-Erythrose 4-phosphate + D-Fructose 6-phosphate (R08575, EC 2.2.1.2). Catalysed by transaldolase: tal (SAA6008_01751).
Step 8: D-Erythrose 4-phosphate + D-Xylulose 5-phosphate <=> D-Fructose 6-phosphate + D-Glyceraldehyde 3-phosphate. D-Fructose 6-phosphate + D-Glyceraldehyde 3-phosphate <=> D-Erythrose 4-phosphate + D-Xylulose 5-phosphate (R01067, EC 2.2.1.1). Catalysed by transketolase: tktA.
Step 9: D-Fructose 6-phosphate <=> alpha-D-Glucose 6-phosphate. alpha-D-Glucose 6-phosphate <=> D-Fructose 6-phosphate (R13199, EC 5.3.1.9). Catalysed by glucose-6-phosphate isomerase: pgi (SAA6008_00915).
Step 10: alpha-D-Glucose 6-phosphate <=> beta-D-Glucose 6-phosphate (R02739, EC 5.3.1.9). Catalysed by glucose-6-phosphate isomerase: pgi.

## Reaction sequence 2
Step 1: D-Ribulose 5-phosphate + Formaldehyde <=> D-arabino-Hex-3-ulose 6-phosphate (R05338, EC 4.1.2.43). Catalysed by 3-hexulose-6-phosphate synthase: hxlA (SAA6008_00578).
Step 2: D-arabino-Hex-3-ulose 6-phosphate <=> D-Fructose 6-phosphate (R05339, EC 5.3.1.27). Catalysed by 6-phospho-3-hexuloisomerase: SAA6008_00579.
Step 3: D-Fructose 6-phosphate => D-Fructose 1,6-bisphosphate. ATP + D-Fructose 6-phosphate <=> ADP + D-Fructose 1,6-bisphosphate (R00756, EC 2.7.1.11). Catalysed by 6-phosphofructokinase 1: pfkA (SAA6008_01667).
Step 4: D-Fructose 1,6-bisphosphate <=> D-Glyceraldehyde 3-phosphate. D-Fructose 1,6-bisphosphate <=> Glycerone phosphate + D-Glyceraldehyde 3-phosphate (R01068, EC 4.1.2.13). Catalysed by fructose-bisphosphate aldolase, class I: fdaB (SAA6008_02663); fructose-bisphosphate aldolase, class II: fbaA (SAA6008_02163).

## Further reactions
- D-Ribose 5-phosphate <=> 5-Phospho-alpha-D-ribose 1-diphosphate. ATP + D-Ribose 5-phosphate <=> AMP + 5-Phospho-alpha-D-ribose 1-diphosphate (R01049, EC 2.7.6.1). Catalysed by ribose-phosphate pyrophosphokinase: prs (SAA6008_00505).
- alpha-D-Glucose 6-phosphate <=> beta-D-Fructose 6-phosphate (R02740, EC 5.3.1.9). Catalysed by glucose-6-phosphate isomerase: pgi.
- D-Gluconic acid => 6-Phospho-D-gluconate. ATP + D-Gluconic acid <=> ADP + 6-Phospho-D-gluconate (R01737, EC 2.7.1.12). Catalysed by gluconokinase: gntK (SAA6008_02541).
- D-Ribose <=> D-Ribose 5-phosphate. ATP + D-Ribose <=> ADP + D-Ribose 5-phosphate (R01051, EC 2.7.1.15). Catalysed by ribokinase: rbsK (SAA6008_00243).
- alpha-D-Ribose 1-phosphate <=> D-Ribose 5-phosphate (R01057, EC 5.4.2.2, 5.4.2.7). Catalysed by phosphoglucomutase: manB (SAA6008_02527); phosphopentomutase: drm (SAA6008_00117).
- 2-Deoxy-D-ribose 1-phosphate <=> 2-Deoxy-D-ribose 5-phosphate (R02749, EC 5.4.2.7). Catalysed by phosphopentomutase: drm.
- 2-Deoxy-D-ribose 5-phosphate <=> D-Glyceraldehyde 3-phosphate. 2-Deoxy-D-ribose 5-phosphate <=> D-Glyceraldehyde 3-phosphate + Acetaldehyde (R01066, EC 4.1.2.4). Catalysed by deoxyribose-phosphate aldolase: dra (SAA6008_00116), deoC2 (SAA6008_02176).
- Deoxyribose <=> 2-Deoxy-D-ribose 5-phosphate. 2-Deoxy-D-ribose 5-phosphate + ADP <=> Deoxyribose + ATP (R02750, EC 2.7.1.15). Catalysed by ribokinase: rbsK.

This pathway is Pentose phosphate pathway - Staphylococcus aureus subsp. aureus JKD6008 (MRSA/VISA).
KEGG pathway suk00030
Class: Metabolism > Carbohydrate metabolism

The pentose phosphate pathway is a process of glucose turnover that produces NADPH as reducing equivalents and pentoses as essential parts of nucleotides. There are two different phases in the pathway. One is irreversible oxidative phase in which glucose-6P is converted to ribulose-5P by oxidative decarboxylation, and NADPH is generated. The other is reversible non-oxidative phase in which phosphorylated sugars are interconverted to generate xylulose-5P, ribulose-5P, and ribose-5P. Phosphoribosyl pyrophosphate (PRPP) formed from ribose-5P is an activated compound used in the biosynthesis of histidine and purine/pyrimidine nucleotides. This pathway map also shows the Entner-Doudoroff pathway where 6-P-gluconate is dehydrated and then cleaved into pyruvate and glyceraldehyde-3P.

## Modules complete in this genome
- Formaldehyde assimilation, ribulose monophosphate pathway (M00345)
- Pentose phosphate pathway (Pentose phosphate cycle) (M00004)
- PRPP biosynthesis, ribose-5P => PRPP (M00005)
- Pentose phosphate pathway, oxidative phase, glucose-6P => ribulose-5P (M00006)
- Pentose phosphate pathway, non-oxidative phase, fructose-6P => ribose-5P (M00007)
- Pentose phosphate pathway, archaea, fructose-6P => ribose-5P (M00580)
